Reactions with no subsystem in Homo sapiens
Subsystem of reconC (resendislab/Modeling_Heterogeneity_Cancer_Metabolism_MICOM), a genome-scale metabolic model of Homo sapiens. It holds 122 reactions and 21 genes.

1. EX_4mop_b
   4-methyl-2-oxopentanoate ->  (boundary)

2. EX_Lcystin_b
   L-cystine ->  (boundary)

3. EX_Rtotal_b
   fatty acid anion ->  (boundary)

4. EX_ac_b
   acetate ->  (boundary)

5. EX_acac_b
   acetoacetate ->  (boundary)

6. EX_acetone_b
   Acetone ->  (boundary)

7. EX_ach_b
   acetylcholine ->  (boundary)

8. EX_aicar_b
   5-amino-1-(5-phospho-D-ribosyl)imidazole-4-carboxamide(2-) ->  (boundary)

9. EX_akg_b
   2-oxoglutarate(2-) ->  (boundary)

10. EX_ala_L_b
   L-alanine <->  (boundary)

11. EX_arg_L_b
   L-argininium(1+) <->  (boundary)

12. EX_asn_L_b
   L-asparagine ->  (boundary)

13. EX_asp_L_b
   L-aspartate(1-) <->  (boundary)

14. EX_ca2_b
   calcium(2+) <->  (boundary)

15. EX_cbasp_b
   N-carbamoyl-L-aspartate(2-) ->  (boundary)

16. EX_chol_b
   choline <->  (boundary)

17. EX_chsterol_b
   cholesterol ->  (boundary)

18. EX_cl_b
   chloride <->  (boundary)

19. EX_co2_b
   CO2 ->  (boundary)

20. EX_cys_L_b
   L-cysteine <->  (boundary)

21. EX_datp_b
   dATP(4-) ->  (boundary)

22. EX_dctp_b
   dCTP ->  (boundary)

23. EX_dgtp_b
   dGTP ->  (boundary)

24. EX_dopa_b
   dopaminium(1+) ->  (boundary)

25. EX_dttp_b
   dTTP(4-) ->  (boundary)

26. EX_fol_b
   folic acid <->  (boundary)

27. EX_fum_b
   fumarate(2-) ->  (boundary)

28. EX_gal_b
   D-galactose <->  (boundary)

29. EX_gln_L_b
   L-glutamine ->  (boundary)

30. EX_glu_L_b
   L-glutamate(1-) <->  (boundary)

31. EX_gly_b
   glycine <->  (boundary)

32. EX_glyb_b
   glycine betaine ->  (boundary)

33. EX_glyc3p_b
   sn-glycerol 3-phosphate(2-) ->  (boundary)

34. EX_h2o2_b
   hydrogen peroxide ->  (boundary)

35. EX_h_b
   H+ ->  (boundary)

36. EX_hco3_b
   hydrogencarbonate ->  (boundary)

37. EX_his_L_b
   L-histidine <->  (boundary)

38. EX_ile_L_b
   L-isoleucine <->  (boundary)

39. EX_inost_b
   myo-inositol <->  (boundary)

40. EX_leu_L_b
   L-leucine <->  (boundary)

41. EX_lys_L_b
   L-lysinium(1+) <->  (boundary)

42. EX_met_L_b
   L-methionine <->  (boundary)

43. EX_mthgxl_b
   methylglyoxal ->  (boundary)

44. EX_na1_b
   sodium(1+) <->  (boundary)

45. EX_ncam_b
   nicotinamide <->  (boundary)

46. EX_nh4_b
   ammonium ->  (boundary)

47. EX_o2_b
   dioxygen <->  (boundary)

48. EX_ocdcea_b
   oleate ->  (boundary)

49. EX_orot_b
   orotate ->  (boundary)

50. EX_pe_hs_b
   phosphatidylethanolamine ->  (boundary)

51. EX_pglyc_hs_b
   phosphatidylglycerol(1-) ->  (boundary)

52. EX_phe_L_b
   L-phenylalanine <->  (boundary)

53. EX_pi_b
   phosphate <->  (boundary)

54. EX_pnto_R_b
   pantothenic acid <->  (boundary)

55. EX_ppa_b
   propionate ->  (boundary)

56. EX_pro_L_b
   L-proline ->  (boundary)

57. EX_pydxn_b
   pyridoxine <->  (boundary)

58. EX_pyr_b
   pyruvate <->  (boundary)

59. EX_ribflv_b
   riboflavin <->  (boundary)

60. EX_ser_L_b
   L-serine <->  (boundary)

61. EX_slfcys_b
   S-sulfo-L-cysteine ->  (boundary)

62. EX_so4_b
   sulfate <->  (boundary)

63. EX_spc_hs_b
   sphingosylphosphocholine acid ->  (boundary)

64. EX_succ_b
   succinate(2-) ->  (boundary)

65. EX_taur_b
   taurine ->  (boundary)

66. EX_thm_b
   thiamine(1+) <->  (boundary)

67. EX_thr_L_b
   L-threonine <->  (boundary)

68. EX_tmndnc_b
   all-cis-5,8,11,14,17-icosapentaenoate ->  (boundary)

69. EX_trp_L_b
   L-tryptophan <->  (boundary)

70. EX_tyr_L_b
   L-tyrosine <->  (boundary)

71. EX_utp_b
   UTP(4-) ->  (boundary)

72. EX_val_L_b
   L-valine <->  (boundary)

73. EX_vitd3_b
   calciol ->  (boundary)

74. EX_xmp_b
   5'-xanthylate(2-) ->  (boundary)

75. R group phosphotase 3
   ATP(4-) + coenzyme A(4-) + fatty acid anion + 4 H+ -> AMP(2-) + diphosphate(3-) + fatty acyl-CoA  (cytoplasm)

76. Propinol adenylate:CoA ligase (AMP-forming) Propanoate metabolism EC:6.2.1.17 EC:6.2.1.1
   coenzyme A(4-) + Propinol adenylate <-> 2 H+ + AMP(2-) + propionyl-CoA(4-)  (cytoplasm)
   Genes: ACSS2 or ACSS1 or ACSS3
   Evidence: PMID 10843999, 1924964, 2009071, 2884217, 7341659

77. CMP-N-acetylneuraminate,ferrocytochrome-b5:oxygen oxidoreductase (N-acetyl-hydroxylating) Aminosugars metabolism EC:1.14.18.2
   dioxygen + H+ + NADH(2-) + CMP-N-acetyl-beta-neuraminate(2-) <-> H2O + NAD(1-) + CMP-N-glycoloyl-beta-neuraminate(2-)  (cytoplasm)
   Evidence: PMID 11211935, 2249689, 8112313

78. cytidine monophospho-N-acetylneuraminic acid hydroxylase  EC:1.14.18.2
   dioxygen + H+ + NADPH(4-) + CMP-N-acetyl-beta-neuraminate(2-) <-> H2O + NADP(3-) + CMP-N-glycoloyl-beta-neuraminate(2-)  (cytoplasm)
   Evidence: PMID 10052592, 1964451, 2249689

79. Propanoate:CoA ligase (AMP-forming) Propanoate metabolism EC:6.2.1.1 EC:6.2.1.17
   2 H+ + ATP(4-) + propionate -> diphosphate(3-) + Propinol adenylate  (mitochondrion)
   Genes: ACSS2 or ACSS1 or ACSS3
   Evidence: PMID 10843999, 1924964, 2009071, 2884217, 7341659

80. Propinol adenylate:CoA ligase (AMP-forming) Propanoate metabolism EC:6.2.1.17
   coenzyme A(4-) + Propinol adenylate <-> 2 H+ + propionyl-CoA(4-) + AMP(2-)  (mitochondrion)
   Genes: ACSS2 or ACSS1 or ACSS3
   Evidence: PMID 10843999, 1924964, 2009071, 2884217, 7341659

81. Propanoyl-CoA:(acceptor) 2,3-oxidoreductase beta-Alanine metabolism EC:1.3.3.6 EC:1.3.99.3
   propionyl-CoA(4-) + coenzyme Q10 -> ubiquinol-10 + acryloyl-CoA(4-)  (mitochondrion)
   Evidence: PMID 10502673, 3597357, 4062874

82. Fumarate transport
   fumarate(2-) [extracellular space] <-> fumarate(2-) [cytoplasm]

83. Xanthosine 5-phosphate transport
   5'-xanthylate(2-) [extracellular space] <-> 5'-xanthylate(2-) [cytoplasm]

84. DNA component of biomass
   0.941643 dATP(4-) [nucleus] + 0.674429 dCTP [nucleus] + 0.707 dGTP [nucleus] + 0.935071 dTTP(4-) [nucleus] -> DNA component of biomass [cytoplasm]
   Evidence: PMID 23455439

85. Generic human biomass reaction
   0.706 protein component of biomass + 0.014 DNA component of biomass + 0.058 RNA component of biomass + 0.071 carbohydrate component of biomass + 0.097 lipid component of biomass + 0.054 other component of biomass -> Biomass: total  (cytoplasm)
   Evidence: PMID 23455439

86. RNA component of biomass
   0.925862 ATP(4-) + 0.673034 CTP(4-) + 0.622707 GTP(4-) + 0.921483 UTP(4-) -> RNA component of biomass  (cytoplasm)
   Evidence: PMID 23455439

87. carbohydrate component of biomass
   3.87592 D-glucopyranose 6-phosphate(2-) -> carbohydrate component of biomass  (cytoplasm)
   Evidence: PMID 23455439

88. lipid component of biomass
   0.21032 cholesterol + 0.120186 cardiolipin + 0.240361 1-phosphatidyl-1D-myo-inositol(1-) + 1.59237 phosphatidylcholine + 0.570866 phosphatidylethanolamine + 0.0300412 phosphatidylglycerol(1-) + 0.180268 sphingomyelin d18:1(1+) + 0.0600928 phosphatidyl-L-serine(1-) -> lipid component of biomass  (cytoplasm)
   Evidence: PMID 23455439

89. acetate transport by SMCT1
   sodium(1+) [extracellular space] + acetate [extracellular space] <-> sodium(1+) [cytoplasm] + acetate [cytoplasm]
   Genes: SLC5A8
   Evidence: PMID 14966140, 24653705
   Note: Na coupled transport of pyruvate, lactate, and short chain fatty acids, i.e., acetate, propionate, and butyrate mediated by SMCT1

90. Acetate:CoA ligase (AMP-forming) Pyruvate metabolism EC:6.2.1.1
   ATP(4-) + H+ + acetate -> diphosphate(3-) + 5'-acetylphosphoadenosine  (cytoplasm)
   Genes: ACSS2 or ACSS1
   Evidence: PMID 10843999, 14086739, 238571, 2901103

91. Acetyl adenylate:CoA ligase (AMP-forming) Pyruvate metabolism EC:6.2.1.1
   coenzyme A(4-) + 5'-acetylphosphoadenosine -> H+ + AMP(2-) + acetyl-CoA(4-)  (cytoplasm)
   Genes: ACSS2
   Evidence: PMID 10843999, 14086739, 238571, 2901103

92. betaine transport by BGT
   sodium(1+) [extracellular space] + chloride [extracellular space] + glycine betaine [extracellular space] <-> sodium(1+) [cytoplasm] + chloride [cytoplasm] + glycine betaine [cytoplasm]
   Genes: SLC6A12
   Evidence: PMID 12839828, 1370453, 15321791, 24653705, 8872956
   Note: "BGT1 is a betaine/GABA transporter that protects cells in the hypertonic inner medulla by mediating basolateral betaine uptake and accumulation. BGT1 also transports ?-aminobutyric acid (GABA) (30) and, in fact, has a higher affinity for GABA than betaine. Expression in oocytes indicates that the BGT-1 protein has both betaine and GABA transport activities that are Cl(-)- as well as Na(+)-dependent and functionally similar to betaine and GABA transport in MDCK cells. Betaine and GABA transport were both Na+- and Cl dependent."

93. chloride transport by CFTR
   chloride [cytoplasm] <-> chloride [extracellular space]
   Genes: CFTR
   Evidence: PMID 16113406, 17021796, 23378596, 24653705
   Note: "The molecular details of the allosteric transitions are not well understood but there is no convincing evidence that ATP hydrolysis serves as an energy source for gating. Rather structural coupling better describes the relationship between ligand binding and transition to the open-state configuration than the involvement of any chemical transformation including ATP hydrolysis. Functionally, the membrane translocation process it mediates, the passive bidirectional diffusion of small inorganic anions. Phosphorylation of the R domain enhances its interaction with other domains, particularly thos

94. alanine transport by B0AT3
   sodium(1+) [extracellular space] + L-alanine [extracellular space] + chloride [extracellular space] -> sodium(1+) [cytoplasm] + L-alanine [cytoplasm] + chloride [cytoplasm]
   Genes: SLC6A18 and CLTRN
   Evidence: PMID 15804236, 18400692, 19472175, 19478081, 24653705
   Note: We show in this study that the product of Slc6a18 called XT2 is a Na+- and Cl dependent neutral amino acid transporter and displays, compared with B0AT1, a lower K0.5 and a different substrate selectivity. Because of its broad transport selectivity for neutral amino acids, we suggest that it be renamed B0AT3. Exclusive to kidney, responsible for re-absorption of neutral amino acids (gly, ala, val, leu, ile, met, ser, cys, asn, gln, phe, tyr, trp, arg, glu).

95. protein component of biomass
   0.71619 L-alanine + 0.508867 L-argininium(1+) + 0.395779 L-asparagine + 0.499448 L-aspartate(1-) + 0.0659646 L-cysteine + 0.461756 L-glutamine + 0.546558 L-glutamate(1-) + 0.7633 glycine + 0.179051 L-histidine + 0.405212 L-isoleucine + 0.77272 L-leucine + 0.838683 L-lysinium(1+) + 0.216742 L-methionine + 0.367521 L-phenylalanine + 0.584249 L-proline + 0.555992 L-serine + 0.442904 L-threonine + 0.018847 L-tryptophan + 0.226161 L-tyrosine + 0.499448 L-valine + 29.2504 ATP(4-) + 29.2504 H2O -> protein component of biomass + 29.2504 ADP(3-) + 29.2504 phosphate + 29.2504 H+  (cytoplasm)
   Evidence: PMID 23455439

96. phosphoribosylaminoimidazole carboxylase / phosphoribosylaminoimidazolesuccinocarboxamide synthase
   CO2 + 5-amino-1-(5-phosphonato-D-ribosyl)imidazol-3-ium + ATP(4-) + L-aspartate(1-) <-> 2 H+ + ADP(3-) + phosphate + SAICAR(4-)  (cytoplasm)
   Genes: PAICS

97. cysteine transport by SNAT4
   sodium(1+) [extracellular space] + L-cysteine [extracellular space] <-> sodium(1+) [cytoplasm] + L-cysteine [cytoplasm]
   Genes: SLC38A4
   Evidence: PMID 12845534, 16148032, 16621896, 18195088, 19015196, 20304764, 24653705
   Note: Symport (Na+ dependant) transport

98. folate transport by OAT1
   sodium(1+) [extracellular space] + folic acid [extracellular space] + 2-oxoglutarate(2-) [cytoplasm] <-> sodium(1+) [cytoplasm] + folic acid [cytoplasm] + 2-oxoglutarate(2-) [extracellular space]
   Genes: SLC22A6
   Evidence: PMID 11826280, 12852262, 15039295, 24653705
   Note: OAT1 plays a major role in the renal secretion of preferentially hydrophilic organic anions such as endogenous metabolites, xenobiotics, and drugs. Located on the basolateral side of the proximal tubule cells, it mediates the uptake of these compounds into the cells against a negative membrane potential and in exchange for the Krebs cycle intermediate a-ketoglutarate. OAT1 shows affinity for folic acid. OAT1 mediates sodium dependant tertiary active transport (PMID: 11826280).

99. folate transport by OATS
   folic acid [extracellular space] + sulfate [cytoplasm] <-> folic acid [cytoplasm] + sulfate [extracellular space]
   Genes: SLC22A7 or SLC22A8 or SLC22A11
   Evidence: PMID 12852262, 11826280, 21568705, 24653705
   Note: OAT2, 3 & 4 differ from OAT1 in their counter ion (possible candidiates are glutathione or sulphate) and are sodium independant. OATs have affinity for folate, comparable to reduced folate carrier in live and kidney, also cancer cells (PMID: 12852262).

100. folate transport by OATP
   folic acid [extracellular space] + hydrogencarbonate [cytoplasm] <-> folic acid [cytoplasm] + hydrogencarbonate [extracellular space]
   Genes: SLCO1A2 or SLCO1B1
   Evidence: PMID 9334206, 14576850, 21568705, 24653705
   Note: precise transport mechanism of human OATPs have not been elucidated, although, in rats bicarbonate exchange has been shown in vitro experiments (PMID: 9334206), however, suggested to be organic anion antiporter, with bicarbonate and statins (Russel, F. G. M. (2010). Transporters: Importance in Drug Absorption, Distribution, and Removal, Enzyme- and Transporter-Based Drug-Drug Interactions. K. S. Pang, A. D. Rodrigues and R. M. Peter, Springer New York: 27-49.).

101. uptake of pravastatin by enterocytes
   hydrogencarbonate [cytoplasm] + pravastatin [extracellular space] <-> hydrogencarbonate [extracellular space] + pravastatin [cytoplasm]
   Genes: SLCO2B1
   Evidence: PMID 12724351, 25345908
   Note: The present study clarified by immunohistochemical analysis that in human small intestine, OATP-B is localized at the apical membrane of enterocytes. These observations strongly suggested that OATP-B is involved in the intestinal apical membrane transport of pravastatin. The Km value of pravastatin uptake by the membrane vesicles at pH 5.5 (15.2 mM) (Tamai et al., 1995a) was similar to IC50 value of pravastatin for the uptake of estrone-3-sulfate by OATP-B.

102. uptake of pravastatin by enterocytes via proton coupled mechanism
   H+ [extracellular space] + pravastatin [extracellular space] <-> H+ [cytoplasm] + pravastatin [cytoplasm]
   Evidence: PMID 11192473, 1680649, 25345908
   Note: a fraction of the intact drug passes through the small intestine at the proximal region, probably via a proton soupled carrier mediated transport, identity of the transport protein remains unknown.

103. isoleucine transport by B0AT2
   sodium(1+) [extracellular space] + L-isoleucine [extracellular space] <-> sodium(1+) [cytoplasm] + L-isoleucine [cytoplasm]
   Evidence: PMID 16540203, 21521612, 21568940, 24653705
   Note: B0AT2 transports large neutral amino acids and proline in symport with 1Na+ and is only weakly chloride-dependent. Mediates symport mechanism, associated with major depression. Substrates include proline, leucine, valine, isoleucine, methionine.

104. leucine transport by B0AT2
   sodium(1+) [extracellular space] + L-leucine [extracellular space] <-> sodium(1+) [cytoplasm] + L-leucine [cytoplasm]
   Evidence: PMID 16540203, 21521612, 21568940, 24653705
   Note: B0AT2 transports large neutral amino acids and proline in symport with 1Na+ and is only weakly chloride-dependent. Mediates symport mechanism, associated with major depression. Substrates include proline, leucine, valine, isoleucine, methionine.

105. methionine transport by B0AT2
   sodium(1+) [extracellular space] + L-methionine [extracellular space] <-> sodium(1+) [cytoplasm] + L-methionine [cytoplasm]
   Genes: SLC38A4
   Evidence: PMID 12845534, 16148032, 16540203, 16621896, 18195088, 19015196, 20304764, 21521612, 21568940, 24653705
   Note: B0AT2 transports large neutral amino acids and proline in symport with 1Na+ and is only weakly chloride-dependent. Mediates symport mechanism, associated with major depression. Substrates include proline, leucine, valine, isoleucine, methionine. Symport (Na+ dependant) transport

106. propionate transport by SMCT1
   sodium(1+) [extracellular space] + propionate [extracellular space] <-> sodium(1+) [cytoplasm] + propionate [cytoplasm]
   Genes: SLC5A8
   Evidence: PMID 14966140, 24653705
   Note: Na coupled transport of pyruvate, lactate, and short chain fatty acids, i.e., acetate, propionate, and butyrate mediated by SMCT1

107. proline transport by B0AT2
   sodium(1+) [extracellular space] + L-proline [extracellular space] <-> sodium(1+) [cytoplasm] + L-proline [cytoplasm]
   Evidence: PMID 16540203, 21521612, 21568940, 24653705
   Note: B0AT2 transports large neutral amino acids and proline in symport with 1Na+ and is only weakly chloride-dependent. Mediates symport mechanism, associated with major depression. Substrates include proline, leucine, valine, isoleucine, methionine.

108. puryvate transport by SMCT1
   sodium(1+) [extracellular space] + pyruvate [extracellular space] <-> sodium(1+) [cytoplasm] + pyruvate [cytoplasm]
   Genes: SLC5A8
   Evidence: PMID 14966140, 24653705
   Note: Na coupled transport of pyruvate, lactate, and short chain fatty acids, i.e., acetate, propionate, and butyrate mediated by SMCT1

109. valine transport by B0AT2
   sodium(1+) [extracellular space] + L-valine [extracellular space] <-> sodium(1+) [cytoplasm] + L-valine [cytoplasm]
   Evidence: PMID 16540203, 21521612, 21568940, 24653705
   Note: B0AT2 transports large neutral amino acids and proline in symport with 1Na+ and is only weakly chloride-dependent. Mediates symport mechanism, associated with major depression. Substrates include proline, leucine, valine, isoleucine, methionine.

110. Propanoate:CoA ligase (AMP-forming) Propanoate metabolism EC:6.2.1.1 EC:6.2.1.17
   ATP(4-) + 2 H+ + propionate -> diphosphate(3-) + Propinol adenylate  (cytoplasm)
   Genes: ACSS2 or ACSS1 or ACSS3
   Evidence: PMID 10843999, 1924964, 2009071, 2884217, 7341659

111. arginine transport by B0AT3
   sodium(1+) [extracellular space] + chloride [extracellular space] + L-argininium(1+) [extracellular space] -> sodium(1+) [cytoplasm] + chloride [cytoplasm] + L-argininium(1+) [cytoplasm]
   Genes: SLC6A18 and CLTRN
   Evidence: PMID 15804236, 18400692, 19472175, 19478081, 24653705
   Note: We show in this study that the product of Slc6a18 called XT2 is a Na+- and Cl dependent neutral amino acid transporter and displays, compared with B0AT1, a lower K0.5 and a different substrate selectivity. Because of its broad transport selectivity for neutral amino acids, we suggest that it be renamed B0AT3. Exclusive to kidney, responsible for re-absorption of neutral amino acids (gly, ala, val, leu, ile, met, ser, cys, asn, gln, phe, tyr, trp, arg, glu).

112. glutamate transport by B0AT3
   sodium(1+) [extracellular space] + chloride [extracellular space] + L-glutamate(1-) [extracellular space] -> sodium(1+) [cytoplasm] + chloride [cytoplasm] + L-glutamate(1-) [cytoplasm]
   Genes: SLC6A18 and CLTRN
   Evidence: PMID 15804236, 18400692, 19472175, 19478081, 24653705
   Note: We show in this study that the product of Slc6a18 called XT2 is a Na+- and Cl dependent neutral amino acid transporter and displays, compared with B0AT1, a lower K0.5 and a different substrate selectivity. Because of its broad transport selectivity for neutral amino acids, we suggest that it be renamed B0AT3. Exclusive to kidney, responsible for re-absorption of neutral amino acids (gly, ala, val, leu, ile, met, ser, cys, asn, gln, phe, tyr, trp, arg, glu).

113. iso-leucine transport by B0AT3
   sodium(1+) [extracellular space] + chloride [extracellular space] + L-isoleucine [extracellular space] -> sodium(1+) [cytoplasm] + chloride [cytoplasm] + L-isoleucine [cytoplasm]
   Genes: SLC6A18 and CLTRN
   Evidence: PMID 15804236, 18400692, 19472175, 19478081, 24653705
   Note: We show in this study that the product of Slc6a18 called XT2 is a Na+- and Cl dependent neutral amino acid transporter and displays, compared with B0AT1, a lower K0.5 and a different substrate selectivity. Because of its broad transport selectivity for neutral amino acids, we suggest that it be renamed B0AT3. Exclusive to kidney, responsible for re-absorption of neutral amino acids (gly, ala, val, leu, ile, met, ser, cys, asn, gln, phe, tyr, trp, arg, glu).

114. leucine transport by B0AT3
   sodium(1+) [extracellular space] + chloride [extracellular space] + L-leucine [extracellular space] -> sodium(1+) [cytoplasm] + chloride [cytoplasm] + L-leucine [cytoplasm]
   Genes: SLC6A18 and CLTRN
   Evidence: PMID 15804236, 18400692, 19472175, 19478081, 24653705
   Note: We show in this study that the product of Slc6a18 called XT2 is a Na+- and Cl dependent neutral amino acid transporter and displays, compared with B0AT1, a lower K0.5 and a different substrate selectivity. Because of its broad transport selectivity for neutral amino acids, we suggest that it be renamed B0AT3. Exclusive to kidney, responsible for re-absorption of neutral amino acids (gly, ala, val, leu, ile, met, ser, cys, asn, gln, phe, tyr, trp, arg, glu).

115. methionine transport by B0AT3
   sodium(1+) [extracellular space] + chloride [extracellular space] + L-methionine [extracellular space] -> sodium(1+) [cytoplasm] + chloride [cytoplasm] + L-methionine [cytoplasm]
   Genes: SLC6A18 and CLTRN
   Evidence: PMID 15804236, 18400692, 19472175, 19478081, 24653705
   Note: We show in this study that the product of Slc6a18 called XT2 is a Na+- and Cl dependent neutral amino acid transporter and displays, compared with B0AT1, a lower K0.5 and a different substrate selectivity. Because of its broad transport selectivity for neutral amino acids, we suggest that it be renamed B0AT3. Exclusive to kidney, responsible for re-absorption of neutral amino acids (gly, ala, val, leu, ile, met, ser, cys, asn, gln, phe, tyr, trp, arg, glu).

116. phenylalanine transport by B0AT3
   sodium(1+) [extracellular space] + chloride [extracellular space] + L-phenylalanine [extracellular space] -> sodium(1+) [cytoplasm] + chloride [cytoplasm] + L-phenylalanine [cytoplasm]
   Genes: SLC6A18 and CLTRN
   Evidence: PMID 15804236, 18400692, 19472175, 19478081, 24653705
   Note: We show in this study that the product of Slc6a18 called XT2 is a Na+- and Cl dependent neutral amino acid transporter and displays, compared with B0AT1, a lower K0.5 and a different substrate selectivity. Because of its broad transport selectivity for neutral amino acids, we suggest that it be renamed B0AT3. Exclusive to kidney, responsible for re-absorption of neutral amino acids (gly, ala, val, leu, ile, met, ser, cys, asn, gln, phe, tyr, trp, arg, glu).

117. serine transport by B0AT3
   sodium(1+) [extracellular space] + chloride [extracellular space] + L-serine [extracellular space] -> sodium(1+) [cytoplasm] + chloride [cytoplasm] + L-serine [cytoplasm]
   Genes: SLC6A18 and CLTRN
   Evidence: PMID 15804236, 18400692, 19472175, 19478081, 24653705
   Note: We show in this study that the product of Slc6a18 called XT2 is a Na+- and Cl dependent neutral amino acid transporter and displays, compared with B0AT1, a lower K0.5 and a different substrate selectivity. Because of its broad transport selectivity for neutral amino acids, we suggest that it be renamed B0AT3. Exclusive to kidney, responsible for re-absorption of neutral amino acids (gly, ala, val, leu, ile, met, ser, cys, asn, gln, phe, tyr, trp, arg, glu).

118. tyrptophan transport by B0AT3
   sodium(1+) [extracellular space] + chloride [extracellular space] + L-tryptophan [extracellular space] -> sodium(1+) [cytoplasm] + chloride [cytoplasm] + L-tryptophan [cytoplasm]
   Genes: SLC6A18 and CLTRN
   Evidence: PMID 15804236, 18400692, 19472175, 19478081, 24653705
   Note: We show in this study that the product of Slc6a18 called XT2 is a Na+- and Cl dependent neutral amino acid transporter and displays, compared with B0AT1, a lower K0.5 and a different substrate selectivity. Because of its broad transport selectivity for neutral amino acids, we suggest that it be renamed B0AT3. Exclusive to kidney, responsible for re-absorption of neutral amino acids (gly, ala, val, leu, ile, met, ser, cys, asn, gln, phe, tyr, trp, arg, glu).

119. tyrosine transport by B0AT3
   sodium(1+) [extracellular space] + chloride [extracellular space] + L-tyrosine [extracellular space] -> sodium(1+) [cytoplasm] + chloride [cytoplasm] + L-tyrosine [cytoplasm]
   Genes: SLC6A18 and CLTRN
   Evidence: PMID 15804236, 18400692, 19472175, 19478081, 24653705
   Note: We show in this study that the product of Slc6a18 called XT2 is a Na+- and Cl dependent neutral amino acid transporter and displays, compared with B0AT1, a lower K0.5 and a different substrate selectivity. Because of its broad transport selectivity for neutral amino acids, we suggest that it be renamed B0AT3. Exclusive to kidney, responsible for re-absorption of neutral amino acids (gly, ala, val, leu, ile, met, ser, cys, asn, gln, phe, tyr, trp, arg, glu).

120. valine transport by B0AT3
   sodium(1+) [extracellular space] + chloride [extracellular space] + L-valine [extracellular space] -> sodium(1+) [cytoplasm] + chloride [cytoplasm] + L-valine [cytoplasm]
   Genes: SLC6A18 and CLTRN
   Evidence: PMID 15804236, 18400692, 19472175, 19478081, 24653705
   Note: We show in this study that the product of Slc6a18 called XT2 is a Na+- and Cl dependent neutral amino acid transporter and displays, compared with B0AT1, a lower K0.5 and a different substrate selectivity. Because of its broad transport selectivity for neutral amino acids, we suggest that it be renamed B0AT3. Exclusive to kidney, responsible for re-absorption of neutral amino acids (gly, ala, val, leu, ile, met, ser, cys, asn, gln, phe, tyr, trp, arg, glu).

121. EC:2.3.1.26
   cholesterol + gamma-linolenoyl-CoA(4-) -> coenzyme A(4-) + Cholesterol-ester-ala  (endoplasmic reticulum)
   Genes: SOAT1 or SOAT2
   Evidence: PMID 2760547, 7822296, 9242919

122. EC:3.1.1.13
   H2O + Cholesterol-ester-ala -> H+ + cholesterol + alpha-linolenate  (endoplasmic reticulum)
   Genes: CEL or LIPA
   Evidence: PMID 11230747, 8112342